Andres (Talon-Jost/SynCom): myo-inositol degradation I
Organism: an organism or community that the file does not name
7 reactions and 6 genes.

- NAD + L-Inositol ⇌ H+ + NADH + 2-Inosose in the cytosol. myo-Inositol:NAD+ 2-oxidoreductase (EC 1.1.1.18), encoded by gnl_DSMZ_unitig_0_quiver_consensus_2755930_2756934.
- 2-Inosose → H2O + DKDI in the cytosol. 2,4,6/3,5-Pentahydroxycyclohexanone hydro-lyase (EC 4.2.1.44), encoded by gnl_DSMZ_unitig_0_quiver_consensus_2751364_2752224.
- ATP + 5-Dehydro-2-deoxy-D-gluconate → H+ + ADP + DKHP in the cytosol. ATP:5-dehydro-2-deoxy-D-gluconate 6-phosphotransferase (EC 2.7.1.92), encoded by gnl_DSMZ_unitig_0_quiver_consensus_2749349_2751280.
- DKHP ⇌ 3-Oxopropanoate + Glycerone-phosphate in the cytosol. 2-Deoxy-5-keto-D-gluconic acid 6-phosphate Dihydroxyacetone phosphate-lyase (EC 4.1.2.29), encoded by gnl_DSMZ_unitig_0_quiver_consensus_2749349_2751280.
- NAD + CoA + 3-Oxopropanoate → CO2 + NADH + Acetyl-CoA in the cytosol. 3-Oxopropanoate:NAD+ oxidoreductase (decarboxylating, CoA-acetylating) (EC 1.2.1.18), encoded by gnl_DSMZ_unitig_0_quiver_consensus_4062040_4060589 or gnl_DSMZ_unitig_0_quiver_consensus_819213_820655 or gnl_DSMZ_unitig_0_quiver_consensus_839593_841008.
- NADP + CoA + 3-Oxopropanoate → CO2 + NADPH + Acetyl-CoA in the cytosol. 3-Oxopropanoate:NADP+ oxidoreductase (decarboxylating, CoA-acetylating) (EC 1.2.1.18), encoded by gnl_DSMZ_unitig_0_quiver_consensus_4062040_4060589 or gnl_DSMZ_unitig_0_quiver_consensus_819213_820655 or gnl_DSMZ_unitig_0_quiver_consensus_839593_841008.
- NADP + CoA + 3-Oxopropanoate ⇌ H+ + NADPH + Malonyl-CoA in the cytosol. 3-oxopropanoate:NADP+ oxidoreductase (CoA-malonylating) (EC 1.2.1.18), encoded by gnl_DSMZ_unitig_0_quiver_consensus_4062040_4060589 or gnl_DSMZ_unitig_0_quiver_consensus_819213_820655 or gnl_DSMZ_unitig_0_quiver_consensus_839593_841008.

Genes: gnl_DSMZ_unitig_0_quiver_consensus_4062040_4060589, gnl_DSMZ_unitig_0_quiver_consensus_819213_820655, gnl_DSMZ_unitig_0_quiver_consensus_839593_841008, gnl_DSMZ_unitig_0_quiver_consensus_2755930_2756934, gnl_DSMZ_unitig_0_quiver_consensus_2749349_2751280, gnl_DSMZ_unitig_0_quiver_consensus_2751364_2752224